One subsystem of AGORA2 Salmonella enterica subsp enterica serovar Agona str 63 H 87, a genome-scale metabolic model of Salmonella enterica subsp enterica serovar Agona str 63 H 87, version 2.01: 3 reactions and 2 genes.

reaction | equation | compartment | EC | gene rule | PMID
6, 7-Dihydropteridine Reductase | 6,7-dihydrobiopterin + proton + Nicotinamide adenine dinucleotide - reduced => Nicotinamide adenine dinucleotide + 5,6,7,8-tetrahydrobiopterin | cytosol | 1.5.1.34 | SA63_RS04665 | -
GTP Cyclohydrolase I | GTP + Water => 7,8-dihydroneopterin 3-triphosphate(4-) + Formate + proton | cytosol | 3.5.4.16 | 1265619.3.4647_1.peg | -
NADPH:6, 7-Dihydropteridine Oxidoreductase Ec:1.5.1.34 | 6,7-dihydrobiopterin + proton + Nicotinamide adenine dinucleotide phosphate - reduced => Nicotinamide adenine dinucleotide phosphate + 5,6,7,8-tetrahydrobiopterin | cytosol | - | SA63_RS04665 | -

Genes: SA63_RS04665, 1265619.3.4647_1.peg

Subsystem: Tetrahydrobiopterin metabolism